Metabolic pathways - Herbiconiux salviae (part 3 of 7)
KEGG pathway hea01100
Organism: Herbiconiux salviae (Prokaryotes > Bacteria > Actinomycetota > Herbiconiux)
Projected from a reference pathway through KEGG orthologs, so not all of it need apply to this organism.

Catechol meta-cleavage, catechol => acetyl-CoA / 4-methylcatechol => propanoyl-CoA (module M00569, partly present):
Step 9: 2-Hydroxy-5-methyl-cis,cis-muconic semialdehyde <=> 2-Hydroxy-5-methyl-cis,cis-muconate. Reaction R05353. No gene is listed for this step.
Step 10: 2-Hydroxy-5-methyl-cis,cis-muconate <=> 2-Oxo-5-methyl-cis-muconate (R05389, EC 5.3.2.6). Catalysed by 4-oxalocrotonate tautomerase: HL652_17930.
Step 11: 2-Oxo-5-methyl-cis-muconate <=> 2-Hydroxy-cis-hex-2,4-dienoate. 2-Oxo-5-methyl-cis-muconate <=> 2-Hydroxy-cis-hex-2,4-dienoate + CO2 (R05374, EC 4.1.1.77). Catalysed by 2-oxo-3-hexenedioate decarboxylase: HL652_17940.
Step 12: 2-Hydroxy-cis-hex-2,4-dienoate <=> 4-Hydroxy-2-oxohexanoic acid. Reaction R05864. No gene is listed for this step.
Step 13: 4-Hydroxy-2-oxohexanoic acid <=> Pyruvate + Propanal. Reaction R05298. No gene is listed for this step.
Step 14: Propanal <=> Propanoyl-CoA. Reaction R09097. No gene is listed for this step.

Methionine biosynthesis, aspartate => homoserine => methionine (module M00017, partly present):
Step 1: L-Aspartate <=> 4-Phospho-L-aspartate. Reaction R00480 (HL652_13945), as in step 1 of module M00016.
Step 2: 4-Phospho-L-aspartate <=> L-Aspartate 4-semialdehyde. Reaction R02291 (HL652_13940), as in step 2 of module M00016.
Step 3: L-Aspartate 4-semialdehyde <=> L-Homoserine. Reaction R01773 (HL652_09135), as in step 3 of module M00018. Alternatively: Reaction R01775 (HL652_09135), as in step 3 of module M00018.
Step 4: L-Homoserine <=> O-Succinyl-L-homoserine. Succinyl-CoA + L-Homoserine <=> CoA + O-Succinyl-L-homoserine (R01777, EC 2.3.1.46). Catalysed by homoserine O-acetyltransferase/O-succinyltransferase: HL652_09320.
Step 5: O-Succinyl-L-homoserine <=> L-Cystathionine. O-Succinyl-L-homoserine + L-Cysteine <=> L-Cystathionine + Succinate (R03260, EC 2.5.1.48). Catalysed by cystathionine gamma-synthase: HL652_14295.
Step 6: From the product of step 3: L-Homoserine <=> O-Phospho-L-homoserine. Reaction R01771 (HL652_09125), as in step 4 of module M00018.
Step 7: O-Phospho-L-homoserine <=> L-Cystathionine. Reaction R13363. No gene is listed for this step.
Step 8: L-Cystathionine <=> L-Homocysteine. Reaction R01286. No gene is listed for this step.
Step 9: L-Homocysteine <=> L-Methionine. 5-Methyltetrahydropteroyltri-L-glutamate + L-Homocysteine <=> Tetrahydropteroyltri-L-glutamate + L-Methionine (R04405, EC 2.1.1.14). Catalysed by 5-methyltetrahydropteroyltriglutamate--homocysteine methyltransferase: HL652_03500.

Reductive citrate cycle (Arnon-Buchanan cycle) (module M00173, partly present):
Step 1: Acetyl-CoA <=> Pyruvate. Reaction R01196 or R10866. No gene is listed for this step.
Step 2: Pyruvate <=> Phosphoenolpyruvate. Reaction R00199 or R00206. No gene is listed for this step.
Step 3: Phosphoenolpyruvate <=> Oxaloacetate. Orthophosphate + Oxaloacetate <=> H2O + Phosphoenolpyruvate + CO2 (R00345, EC 4.1.1.31). Catalysed by phosphoenolpyruvate carboxylase: HL652_05495.
  Alternative to steps 2-3: Pyruvate <=> Oxaloacetate. ATP + Pyruvate + HCO3- <=> ADP + Orthophosphate + Oxaloacetate (R00344, EC 6.4.1.1). Catalysed by pyruvate carboxylase: HL652_06515.
Step 4: Oxaloacetate <=> (S)-Malate. Reaction R00342. No gene is listed for this step.
Step 5: (S)-Malate <=> Fumarate. Reaction R01082 (HL652_10270), as in step 9 of module M00009.
Step 6: Fumarate <=> Succinate. Reaction R02164 (HL652_13225, HL652_15935, HL652_13230, sdhC, HL652_13220), as in step 8 of module M00009.
Step 7: Succinate <=> Succinyl-CoA. Reaction R00405 (sucD, sucC), as in step 7 of module M00009.
Step 8: Succinyl-CoA <=> 2-Oxoglutarate. Reaction R01197. No gene is listed for this step.
Step 9: 2-Oxoglutarate <=> Isocitrate. Reaction R00267 (HL652_01615), as in step 3 of module M00009.
Step 10: Isocitrate <=> cis-Aconitate. Reaction R01900 (acnA), as in step 2 of module M00009.
Step 11: cis-Aconitate <=> Citrate. Reaction R01325 (acnA), as in step 2 of module M00009.
Step 12: Citrate <=> (3S)-Citryl-CoA. Reaction R01322. No gene is listed for this step.
Step 13: (3S)-Citryl-CoA <=> Oxaloacetate + Acetyl-CoA. Reaction R00354. No gene is listed for this step.

Heme biosynthesis, bacteria, glutamyl-tRNA => coproporphyrin III => heme (module M00926, partly present):
Step 1: L-Glutamyl-tRNA(Glu) <=> (S)-4-Amino-5-oxopentanoate. Reaction R04109 (HL652_19075), as in step 2 of module M00121.
Step 2: (S)-4-Amino-5-oxopentanoate <=> 5-Aminolevulinate. Reaction R02272 (HL652_16415, HL652_19135), as in step 3 of module M00121.
Step 3: 5-Aminolevulinate <=> Porphobilinogen. Reaction R00036 (hemB), as in step 4 of module M00121.
Step 4: Porphobilinogen <=> Hydroxymethylbilane. Reaction R00084 (hemC), as in step 5 of module M00121.
Step 5: Hydroxymethylbilane <=> Uroporphyrinogen III. Reaction R03165 (HL652_19120), as in step 6 of module M00121.
Step 6: Uroporphyrinogen III <=> Coproporphyrinogen III. Reaction R03197 (hemE), as in step 7 of module M00121.
Step 7: Coproporphyrinogen III <=> Coproporphyrin III. Coproporphyrinogen III + 3 Oxygen <=> Coproporphyrin III + 3 Hydrogen peroxide (R04178, EC 1.3.3.15). Catalysed by protoporphyrinogen/coproporphyrinogen III oxidase: HL652_19085.
Step 8: Coproporphyrin III <=> Fe-coproporphyrin III. Fe-coproporphyrin III + 2 H+ <=> Coproporphyrin III + Fe2+ (R11329, EC 4.99.1.9). Catalysed by protoporphyrin/coproporphyrin ferrochelatase: HL652_19110.
Step 9: Fe-coproporphyrin III <=> Heme. Reaction R11522. No gene is listed for this step.

Menaquinone biosynthesis, chorismate (+ polyprenyl-PP) => menaquinol (module M00116, partly present):
Step 1: Chorismate <=> Isochorismate (R01717, EC 5.4.4.2). Catalysed by menaquinone-specific isochorismate synthase: HL652_15000.
Step 2: Isochorismate <=> 2-Succinyl-5-enolpyruvyl-6-hydroxy-3-cyclohexene-1-carboxylate. Isochorismate + 2-Oxoglutarate <=> 2-Succinyl-5-enolpyruvyl-6-hydroxy-3-cyclohexene-1-carboxylate + CO2 (R08165, EC 2.2.1.9). Catalysed by 2-succinyl-5-enolpyruvyl-6-hydroxy-3-cyclohexene-1-carboxylate synthase: HL652_00255.
Step 3: 2-Succinyl-5-enolpyruvyl-6-hydroxy-3-cyclohexene-1-carboxylate <=> (1R,6R)-6-Hydroxy-2-succinylcyclohexa-2,4-diene-1-carboxylate. Reaction R08166. No gene is listed for this step.
Step 4: (1R,6R)-6-Hydroxy-2-succinylcyclohexa-2,4-diene-1-carboxylate <=> 2-Succinylbenzoate. 2-Succinylbenzoate + H2O <=> (1R,6R)-6-Hydroxy-2-succinylcyclohexa-2,4-diene-1-carboxylate (R04031, EC 4.2.1.113). Catalysed by o-succinylbenzoate synthase: HL652_00220, menC (HL652_14155).
Step 5: 2-Succinylbenzoate <=> 2-Succinylbenzoyl-CoA. ATP + 2-Succinylbenzoate + CoA <=> AMP + Diphosphate + 2-Succinylbenzoyl-CoA (R04030, EC 6.2.1.26). Catalysed by o-succinylbenzoate---CoA ligase: HL652_00230.
Step 6: 2-Succinylbenzoyl-CoA <=> 1,4-Dihydroxy-2-naphthoyl-CoA. 2-Succinylbenzoyl-CoA <=> 1,4-Dihydroxy-2-naphthoyl-CoA + H2O (R07263, EC 4.1.3.36). Catalysed by naphthoate synthase: HL652_00225.
Step 7: 1,4-Dihydroxy-2-naphthoyl-CoA <=> 1,4-Dihydroxy-2-naphthoate. Reaction R07262. No gene is listed for this step.
Step 8: 1,4-Dihydroxy-2-naphthoate + all-trans-Polyprenyl diphosphate <=> Demethylmenaquinol. all-trans-Polyprenyl diphosphate + 1,4-Dihydroxy-2-naphthoate <=> Demethylmenaquinol + Diphosphate + CO2 (R10757, EC 2.5.1.74). Catalysed by 1,4-dihydroxy-2-naphthoate polyprenyltransferase: HL652_00235.
Step 9: Demethylmenaquinol <=> Menaquinol. Demethylmenaquinol + S-Adenosyl-L-methionine <=> Menaquinol + S-Adenosyl-L-homocysteine (R09736, EC 2.1.1.163). Catalysed by demethylmenaquinone methyltransferase / 2-methoxy-6-polyprenyl-1,4-benzoquinol methylase: HL652_14995.

Shikimate pathway, phosphoenolpyruvate + erythrose-4P => chorismate (module M00022, partly present):
Step 1: Phosphoenolpyruvate + D-Erythrose 4-phosphate <=> 2-Dehydro-3-deoxy-D-arabino-heptonate 7-phosphate. Phosphoenolpyruvate + D-Erythrose 4-phosphate + H2O <=> 2-Dehydro-3-deoxy-D-arabino-heptonate 7-phosphate + Orthophosphate (R01826, EC 2.5.1.54). Catalysed by 3-deoxy-7-phosphoheptulonate synthase: HL652_06540.
Step 2: 2-Dehydro-3-deoxy-D-arabino-heptonate 7-phosphate <=> 3-Dehydroquinate. 2-Dehydro-3-deoxy-D-arabino-heptonate 7-phosphate <=> 3-Dehydroquinate + Orthophosphate (R03083, EC 4.2.3.4). Catalysed by 3-dehydroquinate synthase: HL652_08190.
Step 3: 3-Dehydroquinate <=> 3-Dehydroshikimate. 3-Dehydroquinate <=> 3-Dehydroshikimate + H2O (R03084, EC 4.2.1.10). Catalysed by 3-dehydroquinate dehydratase II: HL652_02160, HL652_08185.
Step 4: 3-Dehydroshikimate <=> Shikimate. Reaction R02413. No gene is listed for this step.
Step 5: Shikimate <=> Shikimate 3-phosphate. ATP + Shikimate <=> ADP + Shikimate 3-phosphate (R02412, EC 2.7.1.71). Catalysed by shikimate kinase: HL652_08195.
Step 6: Shikimate 3-phosphate <=> 5-O-(1-Carboxyvinyl)-3-phosphoshikimate. Phosphoenolpyruvate + Shikimate 3-phosphate <=> Orthophosphate + 5-O-(1-Carboxyvinyl)-3-phosphoshikimate (R03460, EC 2.5.1.19). Catalysed by 3-phosphoshikimate 1-carboxyvinyltransferase: aroA (HL652_09400), aroA (HL652_11030).
Step 7: 5-O-(1-Carboxyvinyl)-3-phosphoshikimate <=> Chorismate. 5-O-(1-Carboxyvinyl)-3-phosphoshikimate <=> Chorismate + Orthophosphate (R01714, EC 4.2.3.5). Catalysed by chorismate synthase: aroC (HL652_08200).

Tryptophan biosynthesis, chorismate => tryptophan (module M00023, partly present):
Step 1: Chorismate <=> Anthranilate. Chorismate + Ammonia <=> Anthranilate + Pyruvate + H2O (R00985, EC 4.1.3.27). Catalysed by anthranilate synthase component I: HL652_08065. Alternatively: Chorismate + L-Glutamine <=> Anthranilate + Pyruvate + L-Glutamate (R00986, EC 4.1.3.27). Catalysed by anthranilate synthase component I: HL652_08065.
Step 2: Anthranilate <=> N-(5-Phospho-D-ribosyl)anthranilate. N-(5-Phospho-D-ribosyl)anthranilate + Diphosphate <=> Anthranilate + 5-Phospho-alpha-D-ribose 1-diphosphate (R01073, EC 2.4.2.18). Catalysed by anthranilate phosphoribosyltransferase: trpD (HL652_07080).
Step 3: N-(5-Phospho-D-ribosyl)anthranilate <=> 1-(2-Carboxyphenylamino)-1-deoxy-D-ribulose 5-phosphate (R03509, EC 5.3.1.24). Catalysed by phosphoribosyl isomerase A: priA.
Step 4: 1-(2-Carboxyphenylamino)-1-deoxy-D-ribulose 5-phosphate <=> Indoleglycerol phosphate. 1-(2-Carboxyphenylamino)-1-deoxy-D-ribulose 5-phosphate <=> Indoleglycerol phosphate + CO2 + H2O (R03508, EC 4.1.1.48). Catalysed by indole-3-glycerol phosphate synthase: trpC (HL652_08050).
Step 5: Indoleglycerol phosphate <=> L-Tryptophan. L-Serine + Indoleglycerol phosphate <=> L-Tryptophan + D-Glyceraldehyde 3-phosphate + H2O (R02722, EC 4.2.1.20). Catalysed by tryptophan synthase alpha chain: HL652_08040; tryptophan synthase beta chain: trpB (HL652_08045).

Pyrimidine degradation, uracil => beta-alanine, thymine => 3-aminoisobutanoate (module M00046, partly present):
Step 1: Uracil <=> 5,6-Dihydrouracil. 5,6-Dihydrouracil + NAD+ <=> Uracil + NADH + H+ (R00977, EC 1.3.1.1). Catalysed by dihydropyrimidine dehydrogenase (NAD+) subunit PreA: HL652_16000.
Step 2: 5,6-Dihydrouracil <=> 3-Ureidopropionate. 5,6-Dihydrouracil + H2O <=> 3-Ureidopropionate (R02269, EC 3.5.2.2). Catalysed by dihydropyrimidinase: hydA (HL652_10770).
Step 3: 3-Ureidopropionate <=> beta-Alanine. 3-Ureidopropionate + H2O <=> beta-Alanine + CO2 + Ammonia (R00905, EC 3.5.1.6). Catalysed by beta-ureidopropionase: HL652_03270, HL652_10775.
Step 4: New starting compound: Thymine <=> (R)-5,6-Dihydrothymine. (R)-5,6-Dihydrothymine + NAD+ <=> Thymine + NADH + H+ (R11026, EC 1.3.1.1). Catalysed by dihydropyrimidine dehydrogenase (NAD+) subunit PreA: HL652_16000.
Step 5: (R)-5,6-Dihydrothymine <=> (R)-3-Ureidoisobutyrate. (R)-5,6-Dihydrothymine + H2O <=> (R)-3-Ureidoisobutyrate (R03055, EC 3.5.2.2). Catalysed by dihydropyrimidinase: hydA.
Step 6: (R)-3-Ureidoisobutyrate <=> (R)-3-Amino-2-methylpropanoate. (R)-3-Ureidoisobutyrate + H2O <=> (R)-3-Amino-2-methylpropanoate + CO2 + Ammonia (R04666, EC 3.5.1.6). Catalysed by beta-ureidopropionase: HL652_03270, HL652_10775.

De novo pyrimidine biosynthesis, glutamine (+ PRPP) => UMP (module M00051, partly present):
Step 1: L-Glutamine <=> Carbamoyl phosphate. 2 ATP + L-Glutamine + HCO3- + H2O <=> 2 ADP + Orthophosphate + L-Glutamate + Carbamoyl phosphate (R00575, EC 6.3.5.5). Catalysed by carbamoyl-phosphate synthase large subunit: carB (HL652_08140); carbamoyl-phosphate synthase small subunit: carA (HL652_08145).
Step 2: Carbamoyl phosphate <=> N-Carbamoyl-L-aspartate. Carbamoyl phosphate + L-Aspartate <=> Orthophosphate + N-Carbamoyl-L-aspartate (R01397, EC 2.1.3.2). Catalysed by aspartate carbamoyltransferase catalytic subunit: HL652_08160.
Step 3: N-Carbamoyl-L-aspartate <=> (S)-Dihydroorotate. (S)-Dihydroorotate + H2O <=> N-Carbamoyl-L-aspartate (R01993, EC 3.5.2.3). Catalysed by dihydroorotase: HL652_08155.
Step 4: (S)-Dihydroorotate <=> Orotate. (S)-Dihydroorotate + Quinone <=> Orotate + Hydroquinone (R01868, EC 1.3.5.2). Catalysed by dihydroorotate dehydrogenase: HL652_07015.
Step 5: Orotate + 5-Phospho-alpha-D-ribose 1-diphosphate <=> Orotidine 5'-phosphate. Orotidine 5'-phosphate + Diphosphate <=> Orotate + 5-Phospho-alpha-D-ribose 1-diphosphate (R01870, EC 2.4.2.10). Catalysed by orotate phosphoribosyltransferase: HL652_18150.
Step 6: Orotidine 5'-phosphate <=> UMP. Orotidine 5'-phosphate <=> UMP + CO2 (R00965, EC 4.1.1.23). Catalysed by orotidine-5'-phosphate decarboxylase: pyrF (HL652_08135).

Leucine degradation, leucine => acetoacetate + acetyl-CoA (module M00036, partly present):
Step 1: L-Leucine <=> 4-Methyl-2-oxopentanoate. L-Leucine + 2-Oxoglutarate <=> 4-Methyl-2-oxopentanoate + L-Glutamate (R01090, EC 2.6.1.42). Catalysed by branched-chain amino acid aminotransferase: HL652_12090.
Step 2: 4-Methyl-2-oxopentanoate + Enzyme N6-(lipoyl)lysine => [Dihydrolipoyllysine-residue (2-methylpropanoyl)transferase] S-(3-methylbutanoyl)dihydrolipoyllysine. 4-Methyl-2-oxopentanoate + Thiamin diphosphate <=> 3-Methyl-1-hydroxybutyl-ThPP + CO2 (R07601, EC 1.2.4.4). Catalysed by 2-oxoisovalerate dehydrogenase E1 component subunit alpha: HL652_18675; 2-oxoisovalerate dehydrogenase E1 component subunit beta: HL652_18670; 2-oxoisovalerate dehydrogenase E1 component: HL652_11140, HL652_15915. Then: 3-Methyl-1-hydroxybutyl-ThPP + Enzyme N6-(lipoyl)lysine <=> [Dihydrolipoyllysine-residue (2-methylpropanoyl)transferase] S-(3-methylbutanoyl)dihydrolipoyllysine + Thiamin diphosphate (R07602, EC 1.2.4.4). Catalysed by 2-oxoisovalerate dehydrogenase E1 component subunit alpha: HL652_18675; 2-oxoisovalerate dehydrogenase E1 component subunit beta: HL652_18670; 2-oxoisovalerate dehydrogenase E1 component: HL652_11140, HL652_15915.
Step 3: [Dihydrolipoyllysine-residue (2-methylpropanoyl)transferase] S-(3-methylbutanoyl)dihydrolipoyllysine <=> 3-Methylbutanoyl-CoA + Enzyme N6-(dihydrolipoyl)lysine. 3-Methylbutanoyl-CoA + Enzyme N6-(dihydrolipoyl)lysine <=> CoA + [Dihydrolipoyllysine-residue (2-methylpropanoyl)transferase] S-(3-methylbutanoyl)dihydrolipoyllysine (R04097, EC 2.3.1.168). Catalysed by 2-oxoisovalerate dehydrogenase E2 component (dihydrolipoyl transacylase): HL652_18665.
Step 4: Enzyme N6-(dihydrolipoyl)lysine <=> Enzyme N6-(lipoyl)lysine. Reaction R07618 (lpdA), as in step 6 of module M00009.
Step 5: From the product of step 3: 3-Methylbutanoyl-CoA <=> 3-Methylcrotonyl-CoA. Reaction R04095. No gene is listed for this step.
Step 6: 3-Methylcrotonyl-CoA <=> 3-Methylglutaconyl-CoA. Reaction R04138. No gene is listed for this step.
Step 7: 3-Methylglutaconyl-CoA <=> (S)-3-Hydroxy-3-methylglutaryl-CoA. Reaction R02085. No gene is listed for this step.
Step 8: (S)-3-Hydroxy-3-methylglutaryl-CoA <=> Acetoacetate. (S)-3-Hydroxy-3-methylglutaryl-CoA <=> Acetyl-CoA + Acetoacetate (R01360, EC 4.1.3.4). Catalysed by hydroxymethylglutaryl-CoA lyase: HL652_17975.

F420 biosynthesis, archaea (module M00378, partly present):
Step 1: 5-Amino-6-(1-D-ribitylamino)uracil <=> 5-Amino-5-(4-hydroxybenzyl)-6-(D-ribitylimino)-5,6-dihydrouracil. 5-Amino-6-(1-D-ribitylamino)uracil + L-Tyrosine + S-Adenosyl-L-methionine <=> 5-Amino-5-(4-hydroxybenzyl)-6-(D-ribitylimino)-5,6-dihydrouracil + Iminoglycine + L-Methionine + 5'-Deoxyadenosine (R12161, EC 2.5.1.147). Catalysed by FO synthase: HL652_10815.
Step 2: 5-Amino-5-(4-hydroxybenzyl)-6-(D-ribitylimino)-5,6-dihydrouracil <=> 7,8-Didemethyl-8-hydroxy-5-deazariboflavin. 5-Amino-5-(4-hydroxybenzyl)-6-(D-ribitylimino)-5,6-dihydrouracil + S-Adenosyl-L-methionine <=> 7,8-Didemethyl-8-hydroxy-5-deazariboflavin + Ammonia + L-Methionine + 5'-Deoxyadenosine (R12162, EC 4.3.1.32). Catalysed by FO synthase: HL652_10815.
Step 3: New starting compound: (2S)-2-Phospholactate <=> (2S)-Lactyl-2-diphospho-5'-guanosine. (2S)-2-Phospholactate + GTP <=> (2S)-Lactyl-2-diphospho-5'-guanosine + Diphosphate (R09397, EC 2.7.7.68). Catalysed by 2-phospho-L-lactate/phosphoenolpyruvate guanylyltransferase: cofC (HL652_10845).
Step 4: (2S)-Lactyl-2-diphospho-5'-guanosine + 7,8-Didemethyl-8-hydroxy-5-deazariboflavin <=> Coenzyme F420-0. 7,8-Didemethyl-8-hydroxy-5-deazariboflavin + (2S)-Lactyl-2-diphospho-5'-guanosine <=> Coenzyme F420-0 + GMP (R09398, EC 2.7.8.28). Catalysed by LPPG:FO 2-phospho-L-lactate transferase: HL652_10800.
Step 5: Coenzyme F420-0 <=> Coenzyme F420-1. Coenzyme F420-0 + GTP + L-Glutamate <=> Coenzyme F420-1 + GDP + Orthophosphate (R09399, EC 6.3.2.31). Catalysed by coenzyme F420-0:L-glutamate ligase / coenzyme F420-1:gamma-L-glutamate ligase: HL652_10870.
Step 6: Coenzyme F420-1 <=> Coenzyme F420. Coenzyme F420-1 + GTP + L-Glutamate <=> Coenzyme F420 + GDP + Orthophosphate (R09400, EC 6.3.2.34). Catalysed by coenzyme F420-0:L-glutamate ligase / coenzyme F420-1:gamma-L-glutamate ligase: HL652_10870.

Xylene degradation, xylene => methylbenzoate (module M00537, partly present):
Step 1: p-Xylene <=> 4-Methylbenzyl alcohol. Reaction R05288. No gene is listed for this step.
Step 2: 4-Methylbenzyl alcohol <=> p-Tolualdehyde. 4-Methylbenzyl alcohol + NAD+ <=> p-Tolualdehyde + NADH + H+ (R05282, EC 1.1.1.90). Catalysed by aryl-alcohol dehydrogenase: HL652_12045, HL652_19825.
Step 3: p-Tolualdehyde <=> Toluate. p-Tolualdehyde + NADP+ + H2O <=> Toluate + NADPH + H+ (R05289, EC 1.2.1.28). Catalysed by benzaldehyde dehydrogenase (NAD): HL652_19895.
Step 4: New starting compound: o-Xylene <=> 2-Methylbenzyl alcohol. Reaction R05442. No gene is listed for this step.
Step 5: 2-Methylbenzyl alcohol <=> 2-Methylbenzaldehyde. 2-Methylbenzyl alcohol + NAD+ <=> 2-Methylbenzaldehyde + NADH + H+ (R05348, EC 1.1.1.90). Catalysed by aryl-alcohol dehydrogenase: HL652_12045, HL652_19825.
Step 6: 2-Methylbenzaldehyde <=> o-Toluate. 2-Methylbenzaldehyde + NADP+ + H2O <=> o-Toluate + NADPH + H+ (R05663, EC 1.2.1.28). Catalysed by benzaldehyde dehydrogenase (NAD): HL652_19895.
Step 7: New starting compound: m-Xylene <=> 3-Methylbenzyl alcohol. Reaction R05443. No gene is listed for this step.
Step 8: 3-Methylbenzyl alcohol <=> 3-Methylbenzaldehyde. 3-Methylbenzyl alcohol + NAD+ <=> 3-Methylbenzaldehyde + NADH + H+ (R05347, EC 1.1.1.90). Catalysed by aryl-alcohol dehydrogenase: HL652_12045, HL652_19825.
Step 9: 3-Methylbenzaldehyde <=> m-Methylbenzoate. 3-Methylbenzaldehyde + NADP+ + H2O <=> m-Methylbenzoate + NADPH + H+ (R05664, EC 1.2.1.28). Catalysed by benzaldehyde dehydrogenase (NAD): HL652_19895.

NAD biosynthesis, tryptophan => quinolinate => NAD (module M00912, partly present):
Step 1: L-Tryptophan <=> L-Formylkynurenine. L-Tryptophan + Oxygen <=> L-Formylkynurenine (R00678, EC 1.13.11.11). Catalysed by tryptophan 2,3-dioxygenase: HL652_00200.
Step 2: L-Formylkynurenine <=> L-Kynurenine. L-Formylkynurenine + H2O <=> Formate + L-Kynurenine (R01959, EC 3.5.1.9). Catalysed by arylformamidase: HL652_17410.
Step 3: L-Kynurenine <=> 3-Hydroxy-L-kynurenine. Reaction R01960. No gene is listed for this step.
Step 4: 3-Hydroxy-L-kynurenine <=> 3-Hydroxyanthranilate. 3-Hydroxy-L-kynurenine + H2O <=> 3-Hydroxyanthranilate + L-Alanine (R02668, EC 3.7.1.3). Catalysed by kynureninase: kynU (HL652_00205).
Step 5: 3-Hydroxyanthranilate <=> 2-Amino-3-carboxymuconate semialdehyde. Reaction R02665. No gene is listed for this step.
Step 6: 2-Amino-3-carboxymuconate semialdehyde <=> Quinolinate. Quinolinate + H2O <=> 2-Amino-3-carboxymuconate semialdehyde (R04293). Non-enzymatic.
Step 7: Quinolinate <=> Nicotinate D-ribonucleotide. Reaction R03348 (HL652_17700), as in step 3 of module M00115.
Step 8: Nicotinate D-ribonucleotide <=> Deamino-NAD+. Reaction R03005 (HL652_06420), as in step 4 of module M00115.
Step 9: Deamino-NAD+ <=> NAD+. Reaction R00189 (nadE), as in step 5 of module M00115.

Glyoxylate cycle (module M00012, partly present):
Step 1: Acetyl-CoA + Oxaloacetate <=> Citrate. Reaction R00351 (HL652_10050, HL652_20635), as in step 1 of module M00009.
Step 2: Citrate <=> cis-Aconitate. Reaction R01325 (acnA), as in step 2 of module M00009.
Step 3: cis-Aconitate <=> Isocitrate. Reaction R01900 (acnA), as in step 2 of module M00009.
Step 4: Isocitrate <=> Glyoxylate. Isocitrate <=> Succinate + Glyoxylate (R00479, EC 4.1.3.1). Catalysed by isocitrate/methylisocitrate lyase: aceA.
Step 5: Acetyl-CoA + Glyoxylate <=> (S)-Malate. (S)-Malate + CoA <=> Acetyl-CoA + H2O + Glyoxylate (R00472, EC 2.3.3.9). Catalysed by malate synthase: aceB (HL652_03085).
Step 6: (S)-Malate <=> Oxaloacetate. Reaction R00342. No gene is listed for this step.

Trans-cinnamate degradation, trans-cinnamate => acetyl-CoA (module M00545, partly present):
Step 1: trans-Cinnamate <=> cis-3-(3-Carboxyethenyl)-3,5-cyclohexadiene-1,2-diol. trans-Cinnamate + Oxygen + NADH + H+ <=> cis-3-(3-Carboxyethenyl)-3,5-cyclohexadiene-1,2-diol + NAD+ (R06783, EC 1.14.12.19). Catalysed by 3-phenylpropionate/trans-cinnamate dioxygenase ferredoxin component: HL652_07820.
Step 2: cis-3-(3-Carboxyethenyl)-3,5-cyclohexadiene-1,2-diol <=> trans-2,3-Dihydroxycinnamate. Reaction R06785. No gene is listed for this step.
Step 3: From the substrate of step 1: trans-Cinnamate <=> trans-3-Hydroxycinnamate. Reaction R06781. No gene is listed for this step.
Step 4: trans-3-Hydroxycinnamate <=> trans-2,3-Dihydroxycinnamate. trans-3-Hydroxycinnamate + Oxygen + NADH + H+ <=> trans-2,3-Dihydroxycinnamate + H2O + NAD+ (R06787, EC 1.14.13.127). Catalysed by 3-(3-hydroxy-phenyl)propionate hydroxylase: HL652_19835.
Step 5: trans-2,3-Dihydroxycinnamate <=> 2-Hydroxy-6-ketononatrienedioate. Reaction R06788. No gene is listed for this step.
Step 6: 2-Hydroxy-6-ketononatrienedioate <=> 2-Hydroxy-2,4-pentadienoate. Reaction R06789. No gene is listed for this step.
Step 7: 2-Hydroxy-2,4-pentadienoate <=> 4-Hydroxy-2-oxopentanoate. Reaction R02601 (HL652_17955), as in step 5 of module M00569.
Step 8: 4-Hydroxy-2-oxopentanoate <=> Acetaldehyde. Reaction R00750 (dmpG), as in step 6 of module M00569.
Step 9: Acetaldehyde <=> Acetyl-CoA. Reaction R00228 (HL652_17950), as in step 7 of module M00569.

Trehalose biosynthesis, D-glucose-1P => trehalose (module M00565, partly present):
Step 1: D-Glucose 1-phosphate <=> ADP-glucose. ATP + D-Glucose 1-phosphate <=> Diphosphate + ADP-glucose (R00948, EC 2.7.7.27). Catalysed by glucose-1-phosphate adenylyltransferase: HL652_07770.
Step 2: ADP-glucose <=> Amylose. Reaction R02421. No gene is listed for this step.
Step 3: Amylose <=> Starch (R02110, EC 2.4.1.18). Catalysed by 1,4-alpha-glucan branching enzyme: glgB (HL652_04025).
Step 4: Starch <=> Maltodextrin. Starch + n H2O <=> (n+1) Maltodextrin (R11261, EC 3.2.1.68). Catalysed by isoamylase: glgX (HL652_04135), glgX (HL652_16710).
Step 5: Maltodextrin <=> 1-alpha-D-[(1->4)-alpha-D-Glucosyl](n-1)-alpha-D-glucopyranoside (R01824, EC 5.4.99.15). Catalysed by (1->4)-alpha-D-glucan 1-alpha-D-glucosylmutase: treY (HL652_04130).
Step 6: 1-alpha-D-[(1->4)-alpha-D-Glucosyl](n-1)-alpha-D-glucopyranoside <=> alpha,alpha-Trehalose. 1-alpha-D-[(1->4)-alpha-D-Glucosyl](n-1)-alpha-D-glucopyranoside + H2O <=> alpha,alpha-Trehalose + Maltodextrin (R11256, EC 3.2.1.141). Catalysed by maltooligosyltrehalose trehalohydrolase: treZ (HL652_04125).

Glucuronate degradation, glucuronate => pyruvate + glyceraldehyde-3P (module M00061, partly present):
Step 1: D-Glucuronate <=> D-Fructuronate. Reaction R01482. No gene is listed for this step.
Step 2: D-Fructuronate <=> D-Mannonate. D-Mannonate + NAD+ <=> D-Fructuronate + NADH + H+ (R02454, EC 1.1.1.57). Catalysed by fructuronate reductase: HL652_14780.
Step 3: D-Mannonate <=> 2-Dehydro-3-deoxy-D-gluconate. D-Mannonate <=> 2-Dehydro-3-deoxy-D-gluconate + H2O (R05606, EC 4.2.1.8). Catalysed by mannonate dehydratase: HL652_16340.
Step 4: 2-Dehydro-3-deoxy-D-gluconate <=> 2-Dehydro-3-deoxy-6-phospho-D-gluconate. ATP + 2-Dehydro-3-deoxy-D-gluconate <=> ADP + 2-Dehydro-3-deoxy-6-phospho-D-gluconate (R01541, EC 2.7.1.45). Catalysed by 2-dehydro-3-deoxygluconokinase: HL652_16270.
Step 5: 2-Dehydro-3-deoxy-6-phospho-D-gluconate <=> Pyruvate + D-Glyceraldehyde 3-phosphate. 2-Dehydro-3-deoxy-6-phospho-D-gluconate <=> D-Glyceraldehyde 3-phosphate + Pyruvate (R05605, EC 4.1.2.14). Catalysed by 2-dehydro-3-deoxyphosphogluconate aldolase / (4S)-4-hydroxy-2-oxoglutarate aldolase: HL652_16275, HL652_17830, HL652_20375, eda (HL652_21395).

Pantothenate biosynthesis, valine/L-aspartate => pantothenate (module M00119, partly present):
Step 1: L-Valine <=> 3-Methyl-2-oxobutanoic acid. Reaction R01214 (HL652_12090), as in step 5 of module M00019.
Step 2: 3-Methyl-2-oxobutanoic acid <=> 2-Dehydropantoate. 5,10-Methylenetetrahydrofolate + 3-Methyl-2-oxobutanoic acid + H2O <=> Tetrahydrofolate + 2-Dehydropantoate (R01226, EC 2.1.2.11). Catalysed by 3-methyl-2-oxobutanoate hydroxymethyltransferase: panB (HL652_08555).
Step 3: 2-Dehydropantoate <=> (R)-Pantoate. (R)-Pantoate + NADP+ <=> 2-Dehydropantoate + NADPH + H+ (R02472, EC 1.1.1.169). Catalysed by 2-dehydropantoate 2-reductase: HL652_04810, HL652_11170, HL652_15820, HL652_15825, HL652_19610.
Step 4: New starting compound: L-Aspartate <=> beta-Alanine. Reaction R00489. No gene is listed for this step.
Step 5: (R)-Pantoate + beta-Alanine <=> Pantothenate. ATP + (R)-Pantoate + beta-Alanine <=> AMP + Diphosphate + Pantothenate (R02473, EC 6.3.2.1). Catalysed by pantoate--beta-alanine ligase: HL652_00715.

Purine degradation, xanthine => urea (module M00546, partly present):
Step 1: Xanthine <=> Urate. Reaction R02103 or R02107. No gene is listed for this step.
Step 2: Urate <=> 5-Hydroxyisourate. Urate + Oxygen + H2O <=> 5-Hydroxyisourate + Hydrogen peroxide (R02106, EC 1.7.3.3). Catalysed by urate oxidase: pucL (HL652_10655).
Step 3: 5-Hydroxyisourate <=> 5-Hydroxy-2-oxo-4-ureido-2,5-dihydro-1H-imidazole-5-carboxylate. 5-Hydroxyisourate + H2O <=> 5-Hydroxy-2-oxo-4-ureido-2,5-dihydro-1H-imidazole-5-carboxylate (R06601, EC 3.5.2.17). Catalysed by 5-hydroxyisourate hydrolase: uraH (HL652_10660).
Step 4: 5-Hydroxy-2-oxo-4-ureido-2,5-dihydro-1H-imidazole-5-carboxylate <=> (S)-Allantoin. 5-Hydroxy-2-oxo-4-ureido-2,5-dihydro-1H-imidazole-5-carboxylate <=> (S)-Allantoin + CO2 (R06604, EC 4.1.1.97). Catalysed by 2-oxo-4-hydroxy-4-carboxy-5-ureidoimidazoline decarboxylase: HL652_10665.
Step 5: (S)-Allantoin <=> Allantoate. (S)-Allantoin + H2O <=> Allantoate (R02425, EC 3.5.2.5). Catalysed by allantoinase: allB (HL652_10650).
Step 6: Allantoate <=> Urea. Reaction R02422. No gene is listed for this step.

Fatty acid biosynthesis, initiation (module M00082, partly present):
Step 1: Acetyl-CoA <=> Malonyl-CoA. ATP + Acetyl-CoA + HCO3- <=> ADP + Orthophosphate + Malonyl-CoA (R00742, EC 6.4.1.2). Catalysed by acetyl-CoA/propionyl-CoA/long-chain acyl-CoA carboxylase, biotin carboxylase, biotin carboxyl carrier protein: HL652_13060.
Step 2: Malonyl-CoA <=> Malonyl-[acyl-carrier protein]. Malonyl-CoA + Acyl-carrier protein <=> CoA + Malonyl-[acyl-carrier protein] (R01626, EC 2.3.1.39). Catalysed by [acyl-carrier-protein] S-malonyltransferase: HL652_08625.
Step 3: From the substrate of step 1: Acetyl-CoA <=> Acetyl-[acyl-carrier protein]. Reaction R01624. No gene is listed for this step.
Step 4: Acetyl-[acyl-carrier protein] + Malonyl-[acyl-carrier protein] <=> Acetoacetyl-[acp]. Acetyl-[acyl-carrier protein] + Malonyl-[acyl-carrier protein] <=> Acetoacetyl-[acp] + CO2 + Acyl-carrier protein (R04355, EC 2.3.1.179). Catalysed by 3-oxoacyl-[acyl-carrier-protein] synthase II: HL652_08640.
  Alternative to steps 3-4: Acetyl-CoA + Malonyl-[acyl-carrier protein] <=> Acetoacetyl-[acp]. Acetyl-CoA + Malonyl-[acyl-carrier protein] <=> Acetoacetyl-[acp] + CoA + CO2 (R10707, EC 2.3.1.180). Catalysed by 3-oxoacyl-[acyl-carrier-protein] synthase III: HL652_08630.

Adenine ribonucleotide degradation, AMP => Urate (module M00958, partly present):
Step 1: AMP <=> IMP. Reaction R00181. No gene is listed for this step.
Step 2: IMP <=> Inosine. IMP + H2O <=> Inosine + Orthophosphate (R01126, EC 3.1.3.5). Catalysed by 5'-nucleotidase: HL652_15970, HL652_15975; 5'-nucleotidase: HL652_17740.
Step 3: From the substrate of step 1: AMP <=> Adenosine. AMP + H2O <=> Adenosine + Orthophosphate (R00183, EC 3.1.3.5). Catalysed by 5'-nucleotidase: HL652_15970, HL652_15975; 5'-nucleotidase: HL652_17740.
Step 4: Adenosine <=> Inosine. Adenosine + H2O <=> Inosine + Ammonia (R01560, EC 3.5.4.4). Catalysed by adenosine deaminase: HL652_13135.
Step 5: Inosine <=> Hypoxanthine. Inosine + Orthophosphate <=> Hypoxanthine + alpha-D-Ribose 1-phosphate (R01863, EC 2.4.2.1). Catalysed by purine-nucleoside phosphorylase: HL652_13090.
Step 6: Hypoxanthine <=> Xanthine. Reaction R01768 or R01769. No gene is listed for this step.
Step 7: Xanthine <=> Urate. Reaction R02103 or R02107. No gene is listed for this step.

Phenylalanine biosynthesis, chorismate => phenylpyruvate => phenylalanine (module M00024, partly present):
Step 1: Chorismate <=> Prephenate (R01715, EC 5.4.99.5). Catalysed by chorismate mutase: HL652_16210; chorismate mutase: HL652_11380.
Step 2: Prephenate <=> Phenylpyruvate. Prephenate <=> Phenylpyruvate + H2O + CO2 (R01373, EC 4.2.1.51). Catalysed by prephenate dehydratase: pheA (HL652_20500).
Step 3: Phenylpyruvate <=> L-Phenylalanine. L-Phenylalanine + 2-Oxoglutarate <=> Phenylpyruvate + L-Glutamate (R00694, EC 2.6.1.1, 2.6.1.9). Catalysed by aspartate aminotransferase: HL652_14430; histidinol-phosphate aminotransferase: HL652_04960, HL652_18680.

Tyrosine biosynthesis, chorismate => HPP => tyrosine (module M00025, partly present):
Step 1: Chorismate <=> Prephenate. Reaction R01715 (HL652_16210, HL652_11380), as in step 1 of module M00024.
Step 2: Prephenate <=> 3-(4-Hydroxyphenyl)pyruvate. Prephenate + NAD+ <=> 3-(4-Hydroxyphenyl)pyruvate + CO2 + NADH + H+ (R01728, EC 1.3.1.12). Catalysed by prephenate dehydrogenase: HL652_05165.
Step 3: 3-(4-Hydroxyphenyl)pyruvate <=> L-Tyrosine. L-Tyrosine + 2-Oxoglutarate <=> 3-(4-Hydroxyphenyl)pyruvate + L-Glutamate (R00734, EC 2.6.1.1, 2.6.1.9). Catalysed by aspartate aminotransferase: HL652_14430; histidinol-phosphate aminotransferase: HL652_04960, HL652_18680.

GABA (gamma-Aminobutyrate) shunt (module M00027, partly present):
Step 1: L-Glutamate <=> 4-Aminobutanoate. Reaction R00261. No gene is listed for this step.
Step 2: 4-Aminobutanoate <=> Succinate semialdehyde. 4-Aminobutanoate + 2-Oxoglutarate <=> Succinate semialdehyde + L-Glutamate (R01648, EC 2.6.1.19). Catalysed by 4-aminobutyrate aminotransferase / (S)-3-amino-2-methylpropionate transaminase / 5-aminovalerate transaminase: gabT (HL652_06205), gabT (HL652_15105), HL652_15675.
Step 3: Succinate semialdehyde <=> Succinate. Succinate semialdehyde + NAD+ + H2O <=> Succinate + NADH + H+ (R00713, EC 1.2.1.16). Catalysed by succinate-semialdehyde dehydrogenase / glutarate-semialdehyde dehydrogenase: HL652_02320, HL652_11155, HL652_13525, HL652_15085, HL652_15115, HL652_20010. Alternatively: Succinate semialdehyde + NADP+ + H2O <=> Succinate + NADPH + H+ (R00714, EC 1.2.1.16, 1.2.1.79). Catalysed by succinate-semialdehyde dehydrogenase / glutarate-semialdehyde dehydrogenase: HL652_02320, HL652_11155, HL652_13525, HL652_15085, HL652_15115, HL652_20010.
